Path2Models BMID000000141751: Ubiquinone and other terpenoid-quinone biosynthesis
Organism: Propionibacterium acnes (strain SK137)
12 reactions and 14 genes.
The model assigns no subsystems; reactions are grouped by the KEGG pathway of their KEGG reaction, so a group may be only a fragment of its pathway. Arrows are two-way because the pipeline did not curate directions.

reaction | equation | compartment | EC | gene rule | PMID
MNXR32993_i: 4-(2-carboxyphenyl)-4-oxobutanoyl-CoA dehydratase (cyclizing) | H2O + 1,4-dihydroxy-2-naphthoyl-CoA(4-) <-> H(+) + 4-(2'-carboxyphenyl)-4-oxobutyryl-CoA | intracellular | 4.1.3.36 | HMPREF0675_3964 or MetaCyc_GHRZ_955_MONOMER | -
MNXR33936_i: O-Succinylbenzoate:CoA ligase (AMP-forming) | diphosphate(3-) + AMP + 4-(2'-carboxyphenyl)-4-oxobutyryl-CoA <-> CoA + 2-succinatobenzoate + ATP | intracellular | 6.2.1.26 | HMPREF0675_3963 | -
MNXR4945_i: (1R,6R)-6-hydroxy-2-succinylcyclohexa-2,4-diene-1-carboxylate hydrolyase (2-succinylbenzoate-forming) | 2-succinatobenzoate + H2O <-> (1R,6R)-2-(3-carboxylatopropanoyl)-6-hydroxycyclohexa-2,4-diene-1-carboxylate | intracellular | 4.2.1.113 | HMPREF0675_3959 | -
MNXR3070_i: chorismate hydroxymutase | chorismate(2-) <-> isochorismate(2-) | intracellular | 5.4.4.2, 5.4.99.6 | HMPREF0675_3961 or HMPREF0675_4996 or MetaCyc_GHRZ_952_MONOMER | -
MNXR57284_i: 2-succinyl-5-enolpyruvyl-6-hydroxy-3-cyclohexene-1-carboxylate synthase | H(+) + 2-oxoglutarate + isochorismate(2-) <-> CO(2) + 2-succinyl-5-enolpyruvyl-6-hydroxy-3-cyclohexene-1-carboxylate | intracellular | 2.2.1.9 | HMPREF0675_3960 or MetaCyc_GHRZ_951_MONOMER | -
MNXR59899_i: all-trans-polyprenyl diphosphate:1,4-dihydroxy-2-naphthoate polyprenyltransferase | 1,4-dihydroxy-2-naphthoate + all-trans-Octaprenyl diphosphate <-> diphosphate(3-) + CO(2) + 2-Demethylmenaquinone | intracellular | 2.5.1.74 | HMPREF0675_5005 | -
MNXR59755_i: S-adenosyl-L-methione:demethylmenaquinone methyltransferase | H(+) + S-adenosyl-L-homocysteine + Menaquinone <-> S-adenosyl-L-methionine + 2-Demethylmenaquinone | intracellular | 2.1.1.163 | HMPREF0675_4999 | -
MNXR60302_i: R06859 | H(+) + Phylloquinone + S-adenosyl-L-homocysteine <-> S-adenosyl-L-methionine + demethylphylloquinone | intracellular | 2.1.1.163 | HMPREF0675_4999 | -
MNXR60301_i: R06858 | 1,4-dihydroxy-2-naphthoate + Phytyl diphosphate <-> diphosphate(3-) + CO(2) + demethylphylloquinone | intracellular | 2.5.1.- | HMPREF0675_5005 | -
MNXR60917_i: R08774 | S-adenosyl-L-homocysteine + 2-Polyprenyl-3-methyl-6-methoxy-1,4-benzoquinone <-> S-adenosyl-L-methionine + 2-Polyprenyl-6-methoxy-1,4-benzoquinone | intracellular | 2.1.1.201 | HMPREF0675_4999 | -
MNXR56039_i: methyltransferase | H(+) + S-adenosyl-L-homocysteine + 2-Octaprenyl-3-methyl-6-methoxy-1,4-benzoquinone <-> S-adenosyl-L-methionine + 6-methoxy-2-octaprenyl-1,4-benzoquinone | intracellular | 2.1.1.163, 2.1.1.201 | HMPREF0675_4999 | -
MNXR32524_i: L-tyrosine:2-oxoglutarate aminotransferase | 2-oxoglutarate + L-tyrosine zwitterion <-> 3-(4-hydroxyphenyl)pyruvate + L-glutamate | intracellular | 2.6.1.1, 2.6.1.5, 2.6.1.57, 2.6.1.9 | HMPREF0675_3035 or HMPREF0675_4214 or MetaCyc_GHRZ_2394_MONOMER | -